One subsystem of Lreu_se (Lactobacillus_reuteri_MM41A_GEM), a genome-scale metabolic model of Limosilactobacillus reuteri: 5 reactions and 2 genes.
The model file names no subsystems; reactions are grouped by the subsystem or pathway that their identifiers have in BiGG, VMH, KEGG or MetaCyc, so a group may be only a fragment of its pathway.

- NAD + 2-methyl-3-hydroxy-butyryl-CoA ⇌ NADH + H+ + 2-Methylacetoacetyl-CoA in the cytosol_0. (2S,3S)-3-hydroxy-2-methylbutanoyl-CoA:NAD+ oxidoreductase (EC 1.1.1.178, 1.1.1.35), encoded by (MBLCLPDI_00109 and unknown gene) or MBLCLPDI_00109.
- Acetyl-CoA + Propionyl-CoA ⇌ CoA + 2-Methylacetoacetyl-CoA in the cytosol_0. acetyl CoA propanoyl CoA 2 C acetyltransferase (EC 2.3.1.16, 2.3.1.9), encoded by MBLCLPDI_00057.
- L-Isoleucine + 2-Oxoglutarate → 3MOP + L-Glutamate in the cytosol_0. L-Isoleucine:2-oxoglutarate aminotransferase (EC 2.6.1.42), encoded by unknown gene.
- L-Leucine + 2-Oxoglutarate → L-Glutamate + 4MOP in the cytosol_0. L-Leucine:2-oxoglutarate aminotransferase (EC 2.6.1.42, 2.6.1.6, 2.6.1.67), encoded by unknown gene.
- 2-methyl-3-hydroxy-butyryl-CoA → H2O + Tiglyl-CoA in the cytosol_0. (2S,3S)-3-Hydroxy-2-methylbutanoyl-CoA hydro-liase (EC 4.2.1.17), encoded by unknown gene.

Genes: MBLCLPDI_00109, MBLCLPDI_00057

Subsystem: Valine, leucine and isoleucine degradation